Cardiolipin Biosynthesis CL(12:0/i-14:0/16:0/20:0) (SMP0620485)

Organism: Rattus norvegicus
Category: Metabolite Pathway / Metabolic
Propagated by homology from SMP0193559

Description
Cardiolipin (CL) is an important component of the inner mitochondrial membrane where it constitutes about 20% of the total lipid composition. It is essential for the optimal function of numerous enzymes that are involved in mitochondrial energy metabolism (Wikipedia). Cardiolipin biosynthesis occurs mainly in the mitochondria, but there also exists an alternative synthesis route for CDP-diacylglycerol that takes place in the endoplasmic reticulum. This second route may supplement this pathway. All membrane-localized enzymes are coloured dark green in the image. First, dihydroxyacetone phosphate (or glycerone phosphate) from glycolysis is used by the cytosolic enzyme glycerol-3-phosphate dehydrogenase [NAD(+)] to synthesize sn-glycerol 3-phosphate. Second, the mitochondrial outer membrane enzyme glycerol-3-phosphate acyltransferase esterifies an acyl-group to the sn-1 position of sn-glycerol 3-phosphate to form 1-acyl-sn-glycerol 3-phosphate (lysophosphatidic acid or LPA). Third, the enzyme 1-acyl-sn-glycerol-3-phosphate acyltransferase converts LPA into phosphatidic acid (PA or 1,2-diacyl-sn-glycerol 3-phosphate) by esterifying an acyl-group to the sn-2 position of the glycerol backbone. PA is then transferred to the inner mitochondrial membrane to continue cardiolipin synthesis. Fourth, magnesium-dependent phosphatidate cytidylyltransferase catalyzes the conversion of PA into CDP-diacylglycerol. Fifth, CDP-diacylglycerol--glycerol-3-phosphate 3-phosphatidyltransferase synthesizes phosphatidylglycerophosphate (PGP). Sixth, phosphatidylglycerophosphatase and protein-tyrosine phosphatase dephosphorylates PGP to form phosphatidylglycerol (PG). Last, cardiolipin synthase catalyzes the synthesis of cardiolipin by transferring a phosphatidyl group from a second CDP-diacylglycerol to PG. It requires a divalent metal cation cofactor.

References
PMID 15057822, PMID 22673903, PMID 15489334, PMID 15632090